One subsystem of AGORA2 Mycoplasma hyopneumoniae J, a genome-scale metabolic model of Mycoplasma hyopneumoniae J, version 2.01: 10 reactions and 3 genes.
Reactions are grouped by the subsystem they have in other AGORA2 strains.

- dCTP + 2 H2O → dUMP + Ammonium + Diphosphate in the cytoplasm. dCTP aminohydrolase (dUMP-forming), encoded by cdd [WP_011283952.1] or cdd [MHJ_RS00850].
- dUMP + H2O → Deoxyuridine + phosphate in the cytoplasm. 5-Nucleotidase (dUMP) (EC 3.1.3.5, 3.1.3.89), encoded by MHJ_RS03340 or MHJ_RS03340 [WP_044284726.1].
- H2O + UMP → phosphate + Uridine in the cytoplasm. 5-Nucleotidase (UMP) (EC 3.1.3.5), encoded by MHJ_RS03340 [WP_044284726.1] or MHJ_RS03340.
- phosphate + Uridine ⇌ alpha-D-Ribose 1-phosphate + uracil in the cytoplasm. Pyrimidine-Nucleoside Phosphorylase (Uracil) (EC 2.4.2.2, 2.4.2.3), encoded by MHJ_RS00410 [WP_011283896.1] or MHJ_RS00410.
- cytosine + alpha-D-Ribose 1-phosphate → Cytidine + phosphate in the cytoplasm. pyrimidine-nucleoside phosphorylase (cytosine) (EC 2.4.2.2), encoded by MHJ_RS00410 [WP_011283896.1] or MHJ_RS00410.
- Cytidine + H2O + H+ → Ammonium + Uridine in the cytoplasm. Cytidine Deaminase (EC 3.5.4.5), encoded by cdd [WP_011283952.1] or cdd [MHJ_RS00850].
- dCMP + H2O → Deoxycytidine + phosphate in the cytoplasm. 5-Nucleotidase (dCMP) (EC 3.1.3.5, 3.1.3.89), encoded by MHJ_RS03340 or MHJ_RS03340 [WP_044284726.1].
- Deoxycytidine + H2O + H+ → Deoxyuridine + Ammonium in the cytoplasm. Deoxycytidine Deaminase (EC 3.5.4.5), encoded by cdd [MHJ_RS00850] or cdd [WP_011283952.1].
- CMP + H2O → Cytidine + phosphate in the cytoplasm. 5-Nucleotidase (CMP) (EC 3.1.3.5, 3.1.3.91), encoded by MHJ_RS03340 or MHJ_RS03340 [WP_044284726.1].
- dTMP + H2O → phosphate + Thymidine in the cytoplasm. 5-Nucleotidase (dTMP) (EC 3.1.3.35, 3.1.3.5, 3.1.3.89), encoded by MHJ_RS03340 [WP_044284726.1] or MHJ_RS03340.

Genes: cdd, MHJ_RS03340, MHJ_RS00410

Subsystem: Pyrimidine catabolism